# Microbial metabolism in diverse environments - Sinorhizobium meliloti 1021 (part 1 of 2)
KEGG pathway sme01120
Organism: Sinorhizobium meliloti 1021 (Prokaryotes > Bacteria > Alphaproteobacteria > Sinorhizobium)
Derived from the reference map by orthology, which does not show that the pathway is active here.
Class: Pathway map

[Reductive pentose phosphate cycle (Calvin cycle) (module M00165, complete in this genome)]
Step 1: CO2 + D-Ribulose 1,5-bisphosphate <=> 3-Phospho-D-glycerate. D-Ribulose 1,5-bisphosphate + CO2 + H2O <=> 2 3-Phospho-D-glycerate (R00024, EC 4.1.1.39). Catalysed by ribulose-bisphosphate carboxylase large chain: cbbL (SM_b20198); ribulose-bisphosphate carboxylase small chain: cbbS (SM_b20197).
Step 2: 3-Phospho-D-glycerate <=> 3-Phospho-D-glyceroyl phosphate. ATP + 3-Phospho-D-glycerate <=> ADP + 3-Phospho-D-glyceroyl phosphate (R01512, EC 2.7.2.3). Catalysed by phosphoglycerate kinase: pgk (SMc03981).
Step 3: 3-Phospho-D-glyceroyl phosphate <=> D-Glyceraldehyde 3-phosphate. D-Glyceraldehyde 3-phosphate + Orthophosphate + NAD+ <=> 3-Phospho-D-glyceroyl phosphate + NADH + H+ (R01061, EC 1.2.1.12). Catalysed by glyceraldehyde 3-phosphate dehydrogenase (phosphorylating): gap (SMc03979).
Step 4: D-Glyceraldehyde 3-phosphate <=> Glycerone phosphate (R01015, EC 5.3.1.1). Catalysed by triosephosphate isomerase (TIM): tpiA (SMc01023).
Step 5: D-Glyceraldehyde 3-phosphate + Glycerone phosphate <=> D-Fructose 1,6-bisphosphate. D-Fructose 1,6-bisphosphate <=> Glycerone phosphate + D-Glyceraldehyde 3-phosphate (R01068, EC 4.1.2.13). Catalysed by fructose-bisphosphate aldolase, class I: fbaB (SMc03983); fructose-bisphosphate aldolase, class II: cbbA (SM_b20199), cbbA2 (SM_b21192).
Step 6: D-Fructose 1,6-bisphosphate <=> D-Fructose 6-phosphate. D-Fructose 1,6-bisphosphate + H2O <=> D-Fructose 6-phosphate + Orthophosphate (R00762, EC 3.1.3.11). Catalysed by fructose-1,6-bisphosphatase I: cbbF (SM_b20202).
Step 7: D-Fructose 6-phosphate + D-Glyceraldehyde 3-phosphate <=> D-Erythrose 4-phosphate + D-Xylulose 5-phosphate (R01067, EC 2.2.1.1). Catalysed by transketolase: cbbT (SM_b20200), SMc00269, SMc00270, tkt1 (SMc02342), tkt2 (SMc03978).
Step 8: D-Erythrose 4-phosphate + Glycerone phosphate <=> Sedoheptulose 1,7-bisphosphate. Sedoheptulose 1,7-bisphosphate <=> Glycerone phosphate + D-Erythrose 4-phosphate (R01829, EC 4.1.2.13). Catalysed by fructose-bisphosphate aldolase, class I: fbaB; fructose-bisphosphate aldolase, class II: cbbA, cbbA2.
Step 9: From the product of step 7: D-Erythrose 4-phosphate + D-Fructose 6-phosphate <=> Sedoheptulose 7-phosphate + D-Glyceraldehyde 3-phosphate. Sedoheptulose 7-phosphate + D-Glyceraldehyde 3-phosphate <=> D-Erythrose 4-phosphate + D-Fructose 6-phosphate (R08575, EC 2.2.1.2). Catalysed by transaldolase: tal (SMc02495).
Step 10: From the product of step 8: Sedoheptulose 1,7-bisphosphate <=> Sedoheptulose 7-phosphate. Reaction R01845. No gene is listed for this step.
Step 11: Sedoheptulose 7-phosphate + D-Glyceraldehyde 3-phosphate <=> D-Ribose 5-phosphate + D-Xylulose 5-phosphate (R01641, EC 2.2.1.1). Catalysed by transketolase: cbbT, SMc00269, SMc00270, tkt1, tkt2.
Step 12: D-Ribose 5-phosphate <=> D-Ribulose 5-phosphate (R01056, EC 5.3.1.6). Catalysed by ribose 5-phosphate isomerase A: rpiA (SMc00152); ribose 5-phosphate isomerase B: SM_b20371.
Step 13: From the product of step 11: D-Xylulose 5-phosphate <=> D-Ribulose 5-phosphate. D-Ribulose 5-phosphate <=> D-Xylulose 5-phosphate (R01529, EC 5.1.3.1). Catalysed by ribulose-phosphate 3-epimerase: ppe (SM_b20195), rpe (SMc00511).
Step 14: D-Ribulose 5-phosphate <=> D-Ribulose 1,5-bisphosphate. ATP + D-Ribulose 5-phosphate <=> ADP + D-Ribulose 1,5-bisphosphate (R01523, EC 2.7.1.19). Catalysed by phosphoribulokinase: cbbP (SM_b20201).

[Pentose phosphate pathway (Pentose phosphate cycle) (module M00004, complete in this genome)]
Step 1: beta-D-Glucose 6-phosphate <=> D-Glucono-1,5-lactone 6-phosphate. beta-D-Glucose 6-phosphate + NADP+ <=> D-Glucono-1,5-lactone 6-phosphate + NADPH + H+ (R02736, EC 1.1.1.363, 1.1.1.49). Catalysed by glucose-6-phosphate 1-dehydrogenase: zwf (SMc03070). Alternatively: beta-D-Glucose 6-phosphate + NAD+ <=> D-Glucono-1,5-lactone 6-phosphate + NADH + H+ (R10907, EC 1.1.1.363). Catalysed by glucose-6-phosphate 1-dehydrogenase: zwf.
Step 2: D-Glucono-1,5-lactone 6-phosphate <=> 6-Phospho-D-gluconate. D-Glucono-1,5-lactone 6-phosphate + H2O <=> 6-Phospho-D-gluconate (R02035, EC 3.1.1.31). Catalysed by 6-phosphogluconolactonase: pgl (SMc03069).
Step 3: 6-Phospho-D-gluconate <=> D-Ribulose 5-phosphate. 6-Phospho-D-gluconate + NADP+ <=> D-Ribulose 5-phosphate + CO2 + NADPH + H+ (R01528, EC 1.1.1.44). Catalysed by 6-phosphogluconate dehydrogenase: gnd (SMc04262). Alternatively: 6-Phospho-D-gluconate + NAD+ <=> D-Ribulose 5-phosphate + CO2 + NADH + H+ (R10221, EC 1.1.1.343). Catalysed by 6-phosphogluconate dehydrogenase: gnd.
Step 4: D-Ribulose 5-phosphate <=> D-Xylulose 5-phosphate. Reaction R01529 (ppe, rpe), as in step 13 of module M00165.
Step 5: From the product of step 3: D-Ribulose 5-phosphate <=> D-Ribose 5-phosphate. Reaction R01056 (rpiA, SM_b20371), as in step 12 of module M00165.
Step 6: D-Ribose 5-phosphate + D-Xylulose 5-phosphate <=> Sedoheptulose 7-phosphate + D-Glyceraldehyde 3-phosphate. Reaction R01641 (cbbT, SMc00269, SMc00270, tkt1, tkt2), as in step 11 of module M00165.
Step 7: Sedoheptulose 7-phosphate + D-Glyceraldehyde 3-phosphate <=> D-Erythrose 4-phosphate + D-Fructose 6-phosphate. Reaction R08575 (tal), as in step 9 of module M00165.
Step 8: D-Erythrose 4-phosphate + D-Xylulose 5-phosphate <=> D-Fructose 6-phosphate + D-Glyceraldehyde 3-phosphate. Reaction R01067 (cbbT, SMc00269, SMc00270, tkt1, tkt2), as in step 7 of module M00165.
Step 9: D-Fructose 6-phosphate <=> alpha-D-Glucose 6-phosphate. alpha-D-Glucose 6-phosphate <=> D-Fructose 6-phosphate (R13199, EC 5.3.1.9). Catalysed by glucose-6-phosphate isomerase: pgi (SMc02163); glucose-6-phosphate isomerase, archaeal: SM_b20857, pgiA1 (SMc02042).
Step 10: alpha-D-Glucose 6-phosphate <=> beta-D-Glucose 6-phosphate (R02739, EC 5.3.1.9). Catalysed by glucose-6-phosphate isomerase: pgi; glucose-6-phosphate isomerase, archaeal: SM_b20857, pgiA1.

[Denitrification, nitrate => nitrogen (module M00529, complete in this genome)]
Step 1: Nitrate <=> Nitrite. Nitrite + Acceptor + H2O <=> Nitrate + Reduced acceptor (R00798, EC 1.7.99.-). Catalysed by assimilatory nitrate reductase catalytic subunit: narB (SM_b20986); nitrate reductase (cytochrome): napA (SMa1236); nitrate reductase (cytochrome), electron transfer subunit: napB (SMa1233).
  Alternative to step 1: Nitrate => Nitrite. 2 Ferrocytochrome + Nitrate <=> 2 Ferricytochrome + Nitrite + H2O (R03071, EC 1.9.6.1). Catalysed by nitrate reductase (cytochrome): napA.
Step 2: Nitrite <=> Nitric oxide. Nitric oxide + H2O + Ferricytochrome c <=> Nitrite + Ferrocytochrome c + H+ (R00783, EC 1.7.2.1). Catalysed by nitrite reductase (NO-forming): nirK (SMa1250). Alternatively: Nitric oxide + H2O + Oxidized azurin <=> Nitrite + Reduced azurin + H+ (R00785, EC 1.7.2.1). Catalysed by nitrite reductase (NO-forming): nirK.
Step 3: Nitric oxide <=> Nitrous oxide. 2 Nitric oxide + 2 Ferrocytochrome c + 2 H+ <=> Nitrous oxide + 2 Ferricytochrome c + H2O (R00294, EC 1.7.2.5). Catalysed by nitric oxide reductase subunit C: norC (SMa1276); nitric oxide reductase subunit B: norB (SMa1273).
Step 4: Nitrous oxide <=> Nitrogen. Nitrogen + 2 Ferricytochrome c + H2O <=> Nitrous oxide + 2 Ferrocytochrome c + 2 H+ (R02804, EC 1.7.2.4). Catalysed by nitrous-oxide reductase: nosZ (SMa1182).

[Entner-Doudoroff pathway, glucose-6P => glyceraldehyde-3P + pyruvate (module M00008, complete in this genome)]
Step 1: beta-D-Glucose 6-phosphate <=> D-Glucono-1,5-lactone 6-phosphate. Reaction R02736 (zwf), as in step 1 of module M00004.
Step 2: D-Glucono-1,5-lactone 6-phosphate <=> 6-Phospho-D-gluconate. Reaction R02035 (pgl), as in step 2 of module M00004.
Step 3: 6-Phospho-D-gluconate <=> 2-Dehydro-3-deoxy-6-phospho-D-gluconate. 6-Phospho-D-gluconate <=> 2-Dehydro-3-deoxy-6-phospho-D-gluconate + H2O (R02036, EC 4.2.1.12). Catalysed by phosphogluconate dehydratase: edd (SMc03068).
Step 4: 2-Dehydro-3-deoxy-6-phospho-D-gluconate <=> D-Glyceraldehyde 3-phosphate + Pyruvate (R05605, EC 4.1.2.14). Catalysed by 2-dehydro-3-deoxyphosphogluconate aldolase / (4S)-4-hydroxy-2-oxoglutarate aldolase: eda1 (SMc02043), eda2 (SMc03153).

[Ectoine degradation, ectoine => aspartate (module M00919, complete in this genome)]
Step 1: Ectoine <=> N(alpha)-Acetyl-L-2,4-diaminobutyrate. Ectoine + H2O <=> N(alpha)-Acetyl-L-2,4-diaminobutyrate (R09800, EC 3.5.4.44). Catalysed by ectoine hydrolase: eutD (SM_b20434).
Step 2: N(alpha)-Acetyl-L-2,4-diaminobutyrate <=> L-2,4-Diaminobutanoate. N(alpha)-Acetyl-L-2,4-diaminobutyrate + H2O <=> L-2,4-Diaminobutanoate + Acetate (R09801, EC 3.5.1.125). Catalysed by N2-acetyl-L-2,4-diaminobutanoate deacetylase: eutE (SM_b20435).
Step 3: L-2,4-Diaminobutanoate <=> L-Aspartate 4-semialdehyde. L-Glutamate + L-Aspartate 4-semialdehyde <=> 2-Oxoglutarate + L-2,4-Diaminobutanoate (R06977, EC 2.6.1.76). Catalysed by diaminobutyrate-2-oxoglutarate transaminase: rhbA (SMa2400); L-2,4-diaminobutyrate transaminase: SM_b20423.
Step 4: L-Aspartate 4-semialdehyde <=> L-Aspartate. L-Aspartate 4-semialdehyde + NAD+ + H2O <=> L-Aspartate + NADH + H+ (R09805, EC 1.2.1.-). Catalysed by aspartate-semialdehyde dehydrogenase: SM_b20424.

[Assimilatory nitrate reduction, nitrate => ammonia (module M00531, complete in this genome)]
Step 1: Nitrate <=> Nitrite. Reaction R00798 (narB, napA, napB), as in step 1 of module M00529.
Step 2: Nitrite <=> Ammonia. Ammonia + 3 NAD+ + 2 H2O <=> Nitrite + 3 NADH + 3 H+ (R00787, EC 1.7.1.4). Catalysed by nitrite reductase [NAD(P)H] small subunit: nirD (SM_b20985); nitrite reductase [NAD(P)H] large subunit: nirB (SM_b20984). Alternatively: Ammonia + 3 NADP+ + 2 H2O <=> Nitrite + 3 NADPH + 3 H+ (R00789, EC 1.7.1.4). Catalysed by nitrite reductase [NAD(P)H] small subunit: nirD; nitrite reductase [NAD(P)H] large subunit: nirB.

[Phosphate acetyltransferase-acetate kinase pathway, acetyl-CoA => acetate (module M00579, complete in this genome)]
Step 1: Acetyl-CoA <=> Acetyl phosphate. Acetyl-CoA + Orthophosphate <=> CoA + Acetyl phosphate (R00230, EC 2.3.1.8). Catalysed by phosphate acetyltransferase: pta (SM_b21532).
Step 2: Acetyl phosphate <=> Acetate. ATP + Acetate <=> ADP + Acetyl phosphate (R00315, EC 2.7.2.1). Catalysed by acetate kinase: ackA2 (SM_b21184).

[CAM (Crassulacean acid metabolism), light (module M00169, complete in this genome)]
Step 1: (S)-Malate <=> Pyruvate + CO2. (S)-Malate + NADP+ <=> Pyruvate + CO2 + NADPH + H+ (R00216, EC 1.1.1.40). Catalysed by malate dehydrogenase (oxaloacetate-decarboxylating)(NADP+): dme (SMc00169), tme (SMc01126).
Step 2: Pyruvate <=> Phosphoenolpyruvate. ATP + Pyruvate + Orthophosphate <=> AMP + Phosphoenolpyruvate + Diphosphate (R00206, EC 2.7.9.1). Catalysed by pyruvate, orthophosphate dikinase: ppdK (SMc00025).

[Reductive citrate cycle (Arnon-Buchanan cycle) (module M00173, partly present)]
Step 1: Acetyl-CoA <=> Pyruvate. Reaction R01196 or R10866. No gene is listed for this step.
Step 2: Pyruvate <=> Phosphoenolpyruvate. Reaction R00206 (ppdK), as in step 2 of module M00169.
Step 3: Phosphoenolpyruvate <=> Oxaloacetate. Reaction R00345. No gene is listed for this step.
  Alternative to steps 2-3: Pyruvate <=> Oxaloacetate. ATP + Pyruvate + HCO3- <=> ADP + Orthophosphate + Oxaloacetate (R00344, EC 6.4.1.1). Catalysed by pyruvate carboxylase: pyc (SMc03895).
Step 4: Oxaloacetate <=> (S)-Malate. (S)-Malate + NAD+ <=> Oxaloacetate + NADH + H+ (R00342, EC 1.1.1.37). Catalysed by malate dehydrogenase: mdh (SMc02479).
Step 5: (S)-Malate <=> Fumarate. (S)-Malate <=> Fumarate + H2O (R01082, EC 4.2.1.2). Catalysed by fumarate hydratase, class II: fumC (SMc00149).
Step 6: Fumarate <=> Succinate. Quinone + Succinate <=> Hydroquinone + Fumarate (R02164, EC 1.3.5.1). Catalysed by succinate dehydrogenase flavoprotein subunit: sdhA (SMc02465); succinate dehydrogenase iron-sulfur subunit: sdhB (SMc02466); succinate dehydrogenase cytochrome b subunit: sdhC (SMc02463); succinate dehydrogenase membrane anchor subunit: sdhD (SMc02464).
Step 7: Succinate <=> Succinyl-CoA. ATP + Succinate + CoA <=> ADP + Orthophosphate + Succinyl-CoA (R00405, EC 6.2.1.5). Catalysed by succinyl-CoA synthetase alpha subunit: sucD (SMc02481); succinyl-CoA synthetase beta subunit: sucC (SMc02480).
Step 8: Succinyl-CoA <=> 2-Oxoglutarate. Reaction R01197. No gene is listed for this step.
Step 9: 2-Oxoglutarate <=> Isocitrate. Isocitrate + NADP+ <=> 2-Oxoglutarate + CO2 + NADPH + H+ (R00267, EC 1.1.1.42). Catalysed by isocitrate dehydrogenase: icd (SMc00480).
Step 10: Isocitrate <=> cis-Aconitate. Isocitrate <=> cis-Aconitate + H2O (R01900, EC 4.2.1.3). Catalysed by aconitate hydratase A / 2-methylisocitrate dehydratase: acnA (SMc03846).
Step 11: cis-Aconitate <=> Citrate. Citrate <=> cis-Aconitate + H2O (R01325, EC 4.2.1.3). Catalysed by aconitate hydratase A / 2-methylisocitrate dehydratase: acnA.
Step 12: Citrate <=> (3S)-Citryl-CoA. Reaction R01322. No gene is listed for this step.
Step 13: (3S)-Citryl-CoA <=> Oxaloacetate + Acetyl-CoA. Reaction R00354. No gene is listed for this step.

[Phenylacetate degradation, phenylaxetate => acetyl-CoA/succinyl-CoA (module M00878, partly present)]
Step 1: Phenylacetic acid <=> Phenylacetyl-CoA. Reaction R02539. No gene is listed for this step.
Step 2: Phenylacetyl-CoA <=> 2-(1,2-Epoxy-1,2-dihydrophenyl)acetyl-CoA. Phenylacetyl-CoA + Oxygen + NADPH + H+ <=> 2-(1,2-Epoxy-1,2-dihydrophenyl)acetyl-CoA + H2O + NADP+ (R09838, EC 1.14.13.149). Catalysed by ring-1,2-phenylacetyl-CoA epoxidase subunit PaaA: paaA (SM_b21640); ring-1,2-phenylacetyl-CoA epoxidase subunit PaaB: paaB (SM_b21639); ring-1,2-phenylacetyl-CoA epoxidase subunit PaaC: paaC (SM_b21638); ring-1,2-phenylacetyl-CoA epoxidase subunit PaaD: paaD (SM_b21637); ring-1,2-phenylacetyl-CoA epoxidase subunit PaaE: paaE (SM_b21636).
Step 3: 2-(1,2-Epoxy-1,2-dihydrophenyl)acetyl-CoA <=> 2-Oxepin-2(3H)-ylideneacetyl-CoA (R09837, EC 5.3.3.18). Catalysed by 2-(1,2-epoxy-1,2-dihydrophenyl)acetyl-CoA isomerase: paaG (SM_b21633).
Step 4: 2-Oxepin-2(3H)-ylideneacetyl-CoA <=> 3-Oxo-5,6-dehydrosuberyl-CoA semialdehyde. 2-Oxepin-2(3H)-ylideneacetyl-CoA + H2O <=> 3-Oxo-5,6-dehydrosuberyl-CoA semialdehyde (R09836, EC 3.3.2.12). Catalysed by oxepin-CoA hydrolase / 3-oxo-5,6-dehydrosuberyl-CoA semialdehyde dehydrogenase: paaZ (SM_b21635).
Step 5: 3-Oxo-5,6-dehydrosuberyl-CoA semialdehyde <=> 3-Oxo-5,6-dehydrosuberyl-CoA. 3-Oxo-5,6-dehydrosuberyl-CoA semialdehyde + NADP+ + H2O <=> 3-Oxo-5,6-dehydrosuberyl-CoA + NADPH + H+ (R09820, EC 1.2.1.91). Catalysed by oxepin-CoA hydrolase / 3-oxo-5,6-dehydrosuberyl-CoA semialdehyde dehydrogenase: paaZ.
Step 6: 3-Oxo-5,6-dehydrosuberyl-CoA <=> 5-Carboxy-2-pentenoyl-CoA. 3-Oxo-5,6-dehydrosuberyl-CoA + CoA <=> 5-Carboxy-2-pentenoyl-CoA + Acetyl-CoA (R09839, EC 2.3.1.223). Catalysed by 2-(1,2-epoxy-1,2-dihydrophenyl)acetyl-CoA isomerase: paaG.
Step 7: 5-Carboxy-2-pentenoyl-CoA <=> (3S)-3-Hydroxyadipyl-CoA. 5-Carboxy-2-pentenoyl-CoA + H2O <=> (3S)-3-Hydroxyadipyl-CoA (R06942, EC 4.2.1.17). Catalysed by enoyl-CoA hydratase: SMc01153; 3-hydroxyacyl-CoA dehydrogenase / enoyl-CoA hydratase / 3-hydroxybutyryl-CoA epimerase: fadB (SMc02227).
Step 8: (3S)-3-Hydroxyadipyl-CoA <=> 3-Oxoadipyl-CoA. (3S)-3-Hydroxyadipyl-CoA + NAD+ <=> 3-Oxoadipyl-CoA + NADH + H+ (R06941, EC 1.1.1.157, 1.1.1.35). Catalysed by 3-hydroxybutyryl-CoA dehydrogenase: hbdA (SMc00727); 3-hydroxyacyl-CoA dehydrogenase / enoyl-CoA hydratase / 3-hydroxybutyryl-CoA epimerase: fadB.
Step 9: 3-Oxoadipyl-CoA <=> Succinyl-CoA. Succinyl-CoA + Acetyl-CoA <=> CoA + 3-Oxoadipyl-CoA (R00829, EC 2.3.1.174). Catalysed by 3-oxoadipyl-CoA thiolase: pcaF (SM_b20589).

[Formaldehyde assimilation, serine pathway (module M00346, partly present)]
Step 1: Glycine <=> L-Serine. 5,10-Methylenetetrahydrofolate + Glycine + H2O <=> Tetrahydrofolate + L-Serine (R00945, EC 2.1.2.1). Catalysed by glycine hydroxymethyltransferase: glyA2 (SMa2135), glyA1 (SMc01770).
Step 2: L-Serine <=> Hydroxypyruvate. L-Serine + Glyoxylate <=> Hydroxypyruvate + Glycine (R00588, EC 2.6.1.45). Catalysed by alanine-glyoxylate transaminase / serine-glyoxylate transaminase / serine-pyruvate transaminase: SMa1495, sgaA (SMa2139).
Step 3: Hydroxypyruvate <=> D-Glycerate. D-Glycerate + NAD+ <=> Hydroxypyruvate + NADH + H+ (R01388, EC 1.1.1.26, 1.1.1.81). Catalysed by glyoxylate reductase: gyaR (SMc02849); glyoxylate/hydroxypyruvate reductase: SMa1838, SMc02828.
Step 4: D-Glycerate <=> 2-Phospho-D-glycerate. D-Glycerate + ATP <=> 2-Phospho-D-glycerate + ADP (R08572, EC 2.7.1.165). Catalysed by glycerate 2-kinase: ttuD2 (SM_b20678), ttuD3 (SMa1406), ttuD1 (SMc04389).
Step 5: 2-Phospho-D-glycerate <=> Phosphoenolpyruvate. 2-Phospho-D-glycerate <=> Phosphoenolpyruvate + H2O (R00658, EC 4.2.1.11). Catalysed by enolase 1/2/3: eno (SMc01028).
Step 6: Phosphoenolpyruvate <=> Oxaloacetate. Reaction R00345. No gene is listed for this step.
Step 7: Oxaloacetate <=> (S)-Malate. Reaction R00342 (mdh), as in step 4 of module M00173.
Step 8: (S)-Malate <=> L-Malyl-CoA. Reaction R01256. No gene is listed for this step.
Step 9: L-Malyl-CoA <=> Glyoxylate. Reaction R00473. No gene is listed for this step.
Step 10: Glyoxylate <=> Glycine. Reaction R00588 (SMa1495, sgaA), as in step 2 of module M00346.

[Assimilatory sulfate reduction, sulfate => H2S (module M00176, partly present)]
Step 1: Sulfate <=> Adenylyl sulfate. ATP + Sulfate <=> Diphosphate + Adenylyl sulfate (R00529, EC 2.7.7.4). Catalysed by bifunctional enzyme CysN/CysC: nodQ2 (SM_b21224), nodQ1 (SMa0857); sulfate adenylyltransferase subunit 1: cysN (SMc00090); sulfate adenylyltransferase subunit 2: nodP2 (SM_b21223), nodP1 (SMa0855), cysD (SMc00091).
Step 2: Adenylyl sulfate <=> 3'-Phosphoadenylyl sulfate. ATP + Adenylyl sulfate <=> ADP + 3'-Phosphoadenylyl sulfate (R00509, EC 2.7.1.25). Catalysed by bifunctional enzyme CysN/CysC: nodQ2, nodQ1.
Step 3: 3'-Phosphoadenylyl sulfate <=> Sulfite. Thioredoxin + 3'-Phosphoadenylyl sulfate <=> Thioredoxin disulfide + Sulfite + Adenosine 3',5'-bisphosphate (R02021, EC 1.8.4.8). Catalysed by phosphoadenosine phosphosulfate reductase: cysH (SMc00092).
Step 4: Sulfite <=> Hydrogen sulfide. Hydrogen sulfide + 3 NADP+ + 3 H2O <=> Sulfite + 3 NADPH + 3 H+ (R00858, EC 1.8.1.2). Catalysed by sulfite reductase (NADPH) hemoprotein beta-component: cysI (SMc02124).

[Ectoine biosynthesis, aspartate => ectoine (module M00033, partly present)]
Step 1: L-Aspartate <=> 4-Phospho-L-aspartate. ATP + L-Aspartate <=> ADP + 4-Phospho-L-aspartate (R00480, EC 2.7.2.4). Catalysed by aspartate kinase: lysC (SMc02438).
Step 2: 4-Phospho-L-aspartate <=> L-Aspartate 4-semialdehyde. L-Aspartate 4-semialdehyde + Orthophosphate + NADP+ <=> 4-Phospho-L-aspartate + NADPH + H+ (R02291, EC 1.2.1.11). Catalysed by aspartate-semialdehyde dehydrogenase: asd (SMc04410).
Step 3: L-Aspartate 4-semialdehyde <=> L-2,4-Diaminobutanoate. Reaction R06977 (rhbA, SM_b20423), as in step 3 of module M00919.
Step 4: L-2,4-Diaminobutanoate <=> N(gamma)-Acetyldiaminobutyrate. Reaction R06978. No gene is listed for this step.
Step 5: N(gamma)-Acetyldiaminobutyrate <=> Ectoine. Reaction R06979. No gene is listed for this step.

[Galacturonate degradation, bacteria, galacturonate => pyruvate + glyceraldehyde-3P (module M00631, partly present)]
Step 1: D-Galacturonate <=> D-Tagaturonate (R01983, EC 5.3.1.12). Catalysed by glucuronate isomerase: uxaC (SM_b21354).
Step 2: D-Tagaturonate <=> D-Altronate. Reaction R02555. No gene is listed for this step.
Step 3: D-Altronate <=> 2-Dehydro-3-deoxy-D-gluconate. Reaction R01540. No gene is listed for this step.
Step 4: 2-Dehydro-3-deoxy-D-gluconate <=> 2-Dehydro-3-deoxy-6-phospho-D-gluconate. ATP + 2-Dehydro-3-deoxy-D-gluconate <=> ADP + 2-Dehydro-3-deoxy-6-phospho-D-gluconate (R01541, EC 2.7.1.45). Catalysed by 2-dehydro-3-deoxygluconokinase: kdgK (SMc01531).
Step 5: 2-Dehydro-3-deoxy-6-phospho-D-gluconate <=> Pyruvate + D-Glyceraldehyde 3-phosphate. Reaction R05605 (eda1, eda2), as in step 4 of module M00008.

[Further reactions]
  Acetyl-CoA <=> Malonyl-CoA. ATP + Acetyl-CoA + HCO3- <=> ADP + Orthophosphate + Malonyl-CoA (R00742, EC 6.4.1.2). Catalysed by acetyl-CoA carboxylase, biotin carboxylase subunit: accC (SMc01345); acetyl-CoA carboxylase carboxyl transferase subunit alpha: accA (SMc00690); acetyl-CoA carboxylase carboxyl transferase subunit beta: accD (SMc02764); acetyl-CoA carboxylase biotin carboxyl carrier protein: accB (SMc01344).
  3-Hydroxypropionyl-CoA <=> Propenoyl-CoA. 3-Hydroxypropionyl-CoA <=> Propenoyl-CoA + H2O (R03045, EC 4.2.1.17). Catalysed by enoyl-CoA hydratase: SMc01153; 3-hydroxyacyl-CoA dehydrogenase / enoyl-CoA hydratase / 3-hydroxybutyryl-CoA epimerase: fadB.
  Propanoyl-CoA <=> (S)-Methylmalonyl-CoA. ATP + Propanoyl-CoA + HCO3- <=> ADP + Orthophosphate + (S)-Methylmalonyl-CoA (R01859, EC 6.4.1.3). Catalysed by propionyl-CoA carboxylase alpha subunit: pccA (SM_b20756); propionyl-CoA carboxylase beta subunit: pccB (SM_b20755).
  (S)-Methylmalonyl-CoA <=> (R)-Methylmalonyl-CoA. (R)-Methylmalonyl-CoA <=> (S)-Methylmalonyl-CoA (R02765, EC 5.1.99.1). Catalysed by methylmalonyl-CoA/ethylmalonyl-CoA epimerase: SMc01930.
  (R)-Methylmalonyl-CoA <=> Succinyl-CoA (R00833, EC 5.4.99.2). Catalysed by methylmalonyl-CoA mutase: bhbA (SM_b20757).
  Crotonoyl-CoA <=> (S)-3-Hydroxybutanoyl-CoA. (S)-3-Hydroxybutanoyl-CoA <=> Crotonoyl-CoA + H2O (R03026, EC 4.2.1.17). Catalysed by enoyl-CoA hydratase: SMc01153; 3-hydroxyacyl-CoA dehydrogenase / enoyl-CoA hydratase / 3-hydroxybutyryl-CoA epimerase: fadB.
  (S)-3-Hydroxybutanoyl-CoA <=> Acetoacetyl-CoA. (S)-3-Hydroxybutanoyl-CoA + NAD+ <=> Acetoacetyl-CoA + NADH + H+ (R01975, EC 1.1.1.35). Catalysed by 3-hydroxyacyl-CoA dehydrogenase / enoyl-CoA hydratase / 3-hydroxybutyryl-CoA epimerase: fadB; 3-hydroxyacyl-CoA dehydrogenase: SM_b21632.
  Acetoacetyl-CoA <=> Acetyl-CoA. 2 Acetyl-CoA <=> CoA + Acetoacetyl-CoA (R00238, EC 2.3.1.9). Catalysed by acetyl-CoA C-acetyltransferase: SMa1450, SMc00262, SMc00966, fadA (SMc02228), phbA (SMc03879).
  Catechol <=> 2-Hydroxymuconate semialdehyde. Catechol + Oxygen <=> 2-Hydroxymuconate semialdehyde (R00816, EC 1.13.11.2). Catalysed by catechol 2,3-dioxygenase: SMc00115.
  2-Hydroxymuconate <=> gamma-Oxalocrotonate (R03966, EC 5.3.2.6). Catalysed by 4-oxalocrotonate tautomerase: SM_b20209, SMc04314.
  4-Methylcatechol <=> 2-Hydroxy-5-methyl-cis,cis-muconic semialdehyde. 4-Methylcatechol + Oxygen <=> 2-Hydroxy-5-methyl-cis,cis-muconic semialdehyde (R05295, EC 1.13.11.2). Catalysed by catechol 2,3-dioxygenase: SMc00115.
  2-Hydroxy-5-methyl-cis,cis-muconate <=> 2-Oxo-5-methyl-cis-muconate (R05389, EC 5.3.2.6). Catalysed by 4-oxalocrotonate tautomerase: SM_b20209, SMc04314.
  Acetoacetyl-CoA <=> (R)-3-Hydroxybutanoyl-CoA. (R)-3-Hydroxybutanoyl-CoA + NADP+ <=> Acetoacetyl-CoA + NADPH + H+ (R01977, EC 1.1.1.36). Catalysed by acetoacetyl-CoA reductase: phbB (SMc03878).
  (2S)-Ethylmalonyl-CoA <=> (2R)-Ethylmalonyl-CoA (R09979, EC 5.1.99.1). Catalysed by methylmalonyl-CoA/ethylmalonyl-CoA epimerase: SMc01930.
  Oxaloacetate + Acetyl-CoA <=> Citrate. Citrate + CoA <=> Acetyl-CoA + H2O + Oxaloacetate (R00351, EC 2.3.3.1). Catalysed by citrate synthase: gltA (SMc02087).
  Isocitrate <=> Oxalosuccinate. Isocitrate + NADP+ <=> Oxalosuccinate + NADPH + H+ (R01899, EC 1.1.1.42). Catalysed by isocitrate dehydrogenase: icd.
  Oxalosuccinate <=> 2-Oxoglutarate. Oxalosuccinate <=> 2-Oxoglutarate + CO2 (R00268, EC 1.1.1.42). Catalysed by isocitrate dehydrogenase: icd.
  2-Oxoglutarate <=> L-Glutamate. L-Glutamate + NADP+ + H2O <=> 2-Oxoglutarate + Ammonia + NADPH + H+ (R00248, EC 1.4.1.13, 1.4.1.4). Catalysed by glutamate dehydrogenase (NADP+): gdhA (SMa0228); glutamate synthase (NADPH) large chain: gltB (SMc04028); glutamate synthase (NADPH) small chain: gltD (SMc04026).
  5-Oxopentanoate <=> Glutarate. 5-Oxopentanoate + NAD+ + H2O <=> Glutarate + NADH + H+ (R02401, EC 1.2.1.20). Catalysed by succinate-semialdehyde dehydrogenase / glutarate-semialdehyde dehydrogenase: SM_b20378, gabD2 (SM_b21185), gabD3 (SMa0260), gabD4 (SMa0805), gabD5 (SMa1848), gabD1 (SMc02780).
  (S)-2-Hydroxyglutarate <=> 2-Oxoglutarate. (S)-2-Hydroxyglutarate + Quinone <=> 2-Oxoglutarate + Hydroquinone (R12217, EC 1.1.5.13). Catalysed by (S)-2-hydroxyglutarate dehydrogenase: SM_b20101.
  Glutarate <=> Glutaryl-CoA. Glutarate + Succinyl-CoA <=> Glutaryl-CoA + Succinate (R13035, EC 2.8.3.-). Catalysed by glutaryl-CoA transferase: SM_b21182.
  Glutaryl-CoA <=> Crotonoyl-CoA. Glutaryl-CoA + Electron-transferring flavoprotein <=> Crotonoyl-CoA + Reduced electron-transferring flavoprotein + CO2 (R02488, EC 1.3.8.6). Catalysed by glutaryl-CoA dehydrogenase: SM_b21181.
  D-Lysine <=> 6-Amino-2-oxohexanoate (R13034). Catalysed by D-lysine oxidase: SMc00797.
  Delta1-Piperideine-2-carboxylate <=> L-Pipecolate. L-Pipecolate + NADP+ <=> Delta1-Piperideine-2-carboxylate + NADPH + H+ (R02203, EC 1.5.1.21). Catalysed by delta1-piperideine-2-carboxylate reductase: SM_b20261.
  L-Pipecolate <=> (S)-2,3,4,5-Tetrahydropyridine-2-carboxylate. (S)-2,3,4,5-Tetrahydropyridine-2-carboxylate <=> L-Pipecolate (R08414). Catalysed by L-pipecolate oxidase: SMc01576.
  L-2-Aminoadipate 6-semialdehyde <=> L-2-Aminoadipate (R13037). Catalysed by L-aminoadipate-semialdehyde dehydrogenase: SMc04385.
  2-Oxoadipate <=> (R)-2-Hydroxyglutarate. 2-Oxoadipate + Oxygen <=> (R)-2-Hydroxyglutarate + CO2 (R13011, EC 1.13.11.93). Catalysed by 2-oxoadipate dioxygenase/decarboxylase: SMc04383.
  trans-Cinnamate <=> cis-3-(3-Carboxyethenyl)-3,5-cyclohexadiene-1,2-diol. trans-Cinnamate + Oxygen + NADH + H+ <=> cis-3-(3-Carboxyethenyl)-3,5-cyclohexadiene-1,2-diol + NAD+ (R06783, EC 1.14.12.19). Catalysed by 3-phenylpropionate/trans-cinnamate dioxygenase ferredoxin reductase component: mocF (SM_b20820), SMc00914, SMc01990, SMc02016; 3-phenylpropionate/trans-cinnamate dioxygenase ferredoxin component: mocE (SM_b20819), SMa2053, SMc01993.
  Acetate <=> Acetyl-CoA. ATP + Acetate + CoA <=> AMP + Diphosphate + Acetyl-CoA (R00235, EC 6.2.1.1). Catalysed by acetyl-CoA synthetase: acsA3 (SMc00741), acsA1 (SMc04093).
  Formate + Tetrahydrofolate <=> 10-Formyltetrahydrofolate. Tetrahydrofolate + Formate + ATP <=> ADP + Orthophosphate + 10-Formyltetrahydrofolate (R00943, EC 6.3.4.3). Catalysed by formate--tetrahydrofolate ligase: fhs (SMc02728).
  10-Formyltetrahydrofolate <=> 5,10-Methenyltetrahydrofolate. 5,10-Methenyltetrahydrofolate + H2O <=> 10-Formyltetrahydrofolate + H+ (R01655, EC 3.5.4.9). Catalysed by methylenetetrahydrofolate dehydrogenase (NADP+) / methenyltetrahydrofolate cyclohydrolase: folD1 (SMc02604), folD2 (SMc03059).
  5,10-Methenyltetrahydrofolate <=> 5,10-Methylenetetrahydrofolate. 5,10-Methylenetetrahydrofolate + NADP+ <=> 5,10-Methenyltetrahydrofolate + NADPH (R01220, EC 1.5.1.5). Catalysed by methylenetetrahydrofolate dehydrogenase (NADP+) / methenyltetrahydrofolate cyclohydrolase: folD1, folD2.
  5,10-Methylenetetrahydrofolate <=> 5-Methyltetrahydrofolate. 5-Methyltetrahydrofolate + NAD+ <=> 5,10-Methylenetetrahydrofolate + NADH + H+ (R07168, EC 1.5.1.54). Catalysed by methylenetetrahydrofolate reductase (NADH): metF (SMa2143), metF (SMc01843), SMc04340.
  5-Aminopentanal <=> 5-Aminopentanoate. 5-Aminopentanal + NAD+ + H2O <=> 5-Aminopentanoate + NADH + H+ (R12215, EC 1.2.1.19). Catalysed by aminobutyraldehyde dehydrogenase: SMc01656.
  Nicotinate <=> 6-Hydroxynicotinate. Nicotinate + H2O + 2 Ferricytochrome <=> 6-Hydroxynicotinate + 2 Ferrocytochrome + 2 H+ (R09473, EC 1.17.2.1). Catalysed by nicotinate dehydrogenase subunit A: SM_b20403; nicotinate dehydrogenase subunit B: SM_b20404.
  Maleic acid <=> Fumarate (R01087, EC 5.2.1.1). Catalysed by maleate isomerase: EutA (SM_b20431).
  (2R)-3-Sulfolactate <=> 3-Sulfopyruvate. (2R)-3-Sulfolactate + NAD+ <=> 3-Sulfopyruvate + NADH + H+ (R07136, EC 1.1.1.37). Catalysed by malate dehydrogenase: mdh.
  D-Galactonate <=> 2-Dehydro-3-deoxy-D-galactonate. D-Galactonate <=> 2-Dehydro-3-deoxy-D-galactonate + H2O (R03033, EC 4.2.1.6). Catalysed by galactonate dehydratase: dgoA (SM_b20510).
  Trimethylamine <=> 2-(Methylthio)ethanesulfonate. Trimethylamine + Coenzyme M <=> 2-(Methylthio)ethanesulfonate + Dimethylamine (R09124, EC 2.1.1.250). Catalysed by trimethylamine---corrinoid protein Co-methyltransferase: SM_b21178, SMa1478, SMc00886, mttB2 (SMc01661), mttB (SMc04330).
  3-Oxopropanoate <=> Acetyl-CoA. 3-Oxopropanoate + CoA + NAD+ <=> Acetyl-CoA + CO2 + NADH + H+ (R00705, EC 1.2.1.18, 1.2.1.27). Catalysed by malonate-semialdehyde dehydrogenase (acetylating) / methylmalonate-semialdehyde dehydrogenase: mmsA (SMc00781).
  3-Oxopropanoate <=> Acetyl-CoA. 3-Oxopropanoate + CoA + NADP+ <=> Acetyl-CoA + CO2 + NADPH + H+ (R00706, EC 1.2.1.18). Catalysed by malonate-semialdehyde dehydrogenase (acetylating) / methylmalonate-semialdehyde dehydrogenase: mmsA.
  Oxaloacetate <=> Phosphoenolpyruvate. ATP + Oxaloacetate <=> ADP + Phosphoenolpyruvate + CO2 (R00341, EC 4.1.1.49). Catalysed by phosphoenolpyruvate carboxykinase (ATP): pckA (SMc02562).
  2-Oxo-2,3-dihydrofuran-5-acetate <=> 3-Oxoadipate. 2-Oxo-2,3-dihydrofuran-5-acetate + H2O <=> 3-Oxoadipate (R02991, EC 3.1.1.24). Catalysed by 3-oxoadipate enol-lactonase: pcaD (SM_b20579).
  3-(Methylthio)propanoyl-CoA <=> 3-(Methylthio)acryloyl-CoA. 3-(Methylthio)propanoyl-CoA + Acceptor <=> 3-(Methylthio)acryloyl-CoA + Reduced acceptor (R11130, EC 1.3.99.41). Catalysed by 3-(methylsulfanyl)propanoyl-CoA dehydrogenase: SMc00977, SMc02229.
  Methanol <=> Formaldehyde. Methanol + 2 Ferricytochrome cL <=> Formaldehyde + 2 Ferrocytochrome cL + 2 H+ (R01146, EC 1.1.2.10). Catalysed by lanthanide-dependent methanol dehydrogenase: SM_b20173.
  Thiosulfate <=> Sulfate. Thiosulfate + 5 H2O + 8 Ferricytochrome c <=> 2 Sulfate + 8 Ferrocytochrome c + 10 H+ (R10151). Catalysed by sulfur-oxidizing protein SoxY: SM_b20167.
  (Z)-But-2-ene-1,2,3-tricarboxylate <=> (2S,3R)-3-Hydroxybutane-1,2,3-tricarboxylate. (2S,3R)-3-Hydroxybutane-1,2,3-tricarboxylate <=> (Z)-But-2-ene-1,2,3-tricarboxylate + H2O (R04425, EC 4.2.1.99). Catalysed by aconitate hydratase A / 2-methylisocitrate dehydratase: acnA.
  Acetaldehyde <=> Acetate. Acetaldehyde + NAD+ + H2O <=> Acetate + NADH + H+ (R00710, EC 1.2.1.3). Catalysed by aldehyde dehydrogenase (NAD+): SM_b21301, SMa1844, puuC (SMc01971); alcohol / (R,R)-butanediol / aldehyde dehydrogenase: SMa1156.
  Acetaldehyde <=> Acetate. Acetaldehyde + NADP+ + H2O <=> Acetate + NADPH + H+ (R00711, EC 1.2.1.-). Catalysed by aldehyde dehydrogenase: SMc02689.
  Acetylene <=> Ethylene. Acetylene + Reduced ferredoxin + 2 H+ + ATP + H2O <=> Ethylene + Oxidized ferredoxin + ADP + Orthophosphate (R05496, EC 1.18.6.1). Catalysed by nitrogenase molybdenum-iron protein alpha chain: nifD (SMa0827); nitrogenase iron protein NifH: nifH (SMa0825); nitrogenase molybdenum-iron protein beta chain: nifK (SMa0829).
  Glycolate <=> Glyoxylate. Glycolate + NADP+ <=> Glyoxylate + NADPH + H+ (R00465, EC 1.1.1.79). Catalysed by glyoxylate/hydroxypyruvate reductase: SMa1838, SMc02828.
  Glycolate <=> Glyoxylate. Glycolate + Oxygen <=> Glyoxylate + Hydrogen peroxide (R00475, EC 1.1.3.15). Catalysed by glycolate dehydrogenase FAD-linked subunit: glcD (SMc00832); glycolate dehydrogenase FAD-binding subunit: glcE (SMc00833); glycolate dehydrogenase iron-sulfur subunit: glcF (SMc00926).
  Glycolate <=> Glyoxylate. Glycolate + Acceptor <=> Glyoxylate + Reduced acceptor (R00476, EC 1.1.99.14). Catalysed by glycolate dehydrogenase FAD-linked subunit: glcD; glycolate dehydrogenase FAD-binding subunit: glcE; glycolate dehydrogenase iron-sulfur subunit: glcF.
  Glycolate <=> Glyoxylate. Glycolate + NAD+ <=> Glyoxylate + NADH + H+ (R00717, EC 1.1.1.26). Catalysed by glyoxylate reductase: gyaR.
  Fumarate + Acetoacetate <=> 4-Fumarylacetoacetate. Acetoacetate + Fumarate <=> 4-Fumarylacetoacetate + H2O (R01364, EC 3.7.1.2). Catalysed by fumarylacetoacetate (FAA) hydrolase: SMc03207.
  (S)-Malate <=> Glyoxylate. (S)-Malate + CoA <=> Acetyl-CoA + H2O + Glyoxylate (R00472, EC 2.3.3.9). Catalysed by malate synthase: glcB (SMc02581).
  Pyruvate <=> Phosphoenolpyruvate. ATP + Pyruvate <=> ADP + Phosphoenolpyruvate (R00200, EC 2.7.1.40). Catalysed by pyruvate kinase: pykA (SMc04005).
  Phosphonoacetaldehyde <=> Phosphonoacetate. Phosphonoacetaldehyde + NAD+ + H2O <=> Phosphonoacetate + NADH + H+ (R04251, EC 1.2.1.-). Catalysed by phosphonoacetaldehyde dehydrogenase: SM_b21539.
  Phosphonoacetate <=> Acetate. Phosphonoacetate + H2O <=> Acetate + Orthophosphate (R00318, EC 3.11.1.2). Catalysed by phosphonoacetate hydrolase: phnA (SM_b21538).
  Pyruvate <=> Acetyl-CoA. Pyruvate + CoA + NAD+ <=> Acetyl-CoA + CO2 + NADH + H+ (R00209, EC 1.2.1.104). Catalysed by pyruvate dehydrogenase E1 component subunit alpha: pdhAa (SMc01030); pyruvate dehydrogenase E1 component subunit beta: pdhAb (SMc01031); dihydrolipoyl dehydrogenase: lpdA1 (SMc01035), lpdA2 (SMc02487), lpdA3 (SMc03204); pyruvate dehydrogenase E2 component (dihydrolipoyllysine-residue acetyltransferase): pdhC (SMc01032).
  Pyruvate + Succinate semialdehyde <=> 2,4-Dihydroxyhept-2-enedioate. Succinate semialdehyde + Pyruvate <=> 2,4-Dihydroxyhept-2-enedioate (R01647, EC 4.1.2.52). Catalysed by 4-hydroxy-2-oxoheptanedioate aldolase: hpcH (SMc02778).
  Succinate semialdehyde <=> Succinate. Succinate semialdehyde + NAD+ + H2O <=> Succinate + NADH + H+ (R00713, EC 1.2.1.16). Catalysed by succinate-semialdehyde dehydrogenase / glutarate-semialdehyde dehydrogenase: SM_b20378, gabD2, gabD3, gabD4, gabD5, gabD1.
  Succinate semialdehyde <=> Succinate. Succinate semialdehyde + NADP+ + H2O <=> Succinate + NADPH + H+ (R00714, EC 1.2.1.16, 1.2.1.79). Catalysed by succinate-semialdehyde dehydrogenase / glutarate-semialdehyde dehydrogenase: SM_b20378, gabD2, gabD3, gabD4, gabD5, gabD1.
  (S)-3-Hydroxybutanoyl-CoA <=> Acetoacetyl-CoA. (S)-3-Hydroxybutanoyl-CoA + NADP+ <=> Acetoacetyl-CoA + NADPH + H+ (R01976, EC 1.1.1.157). Catalysed by 3-hydroxybutyryl-CoA dehydrogenase: hbdA.
  L-Glutamate <=> L-Glutamine. 2 L-Glutamate + NADP+ <=> L-Glutamine + 2-Oxoglutarate + NADPH + H+ (R00114, EC 1.4.1.13). Catalysed by glutamate synthase (NADPH) large chain: gltB; glutamate synthase (NADPH) small chain: gltD.
  L-Glutamate <=> 2-Oxoglutarate. L-Glutamate + NAD+ + H2O <=> 2-Oxoglutarate + Ammonia + NADH + H+ (R00243, EC 1.4.1.2). Catalysed by glutamate dehydrogenase: SMc04085.
  2-Oxoglutarate <=> Succinyl-CoA. 2-Oxoglutarate + CoA + NAD+ <=> Succinyl-CoA + CO2 + NADH + H+ (R08549, EC 1.2.1.105). Catalysed by 2-oxoglutarate dehydrogenase E1 component: sucA (SMc02482); dihydrolipoyl dehydrogenase: lpdA1, lpdA2, lpdA3; 2-oxoglutarate dehydrogenase E2 component (dihydrolipoamide succinyltransferase): sucB (SM_b20019), sucB (SMc02483).
  4-Aminobutanoate <=> Succinate semialdehyde. 4-Aminobutanoate + 2-Oxoglutarate <=> Succinate semialdehyde + L-Glutamate (R01648, EC 2.6.1.19). Catalysed by 4-aminobutyrate aminotransferase: gabT (SM_b21186), SMc02413.
  4-Aminobutanoate <=> Succinate semialdehyde. 4-Aminobutanoate + Pyruvate <=> Succinate semialdehyde + L-Alanine (R10178, EC 2.6.1.96). Catalysed by 4-aminobutyrate---pyruvate transaminase: SM_b20379.
